Lysine biosynthesis in Gardnerella vaginalis 409-05
Subsystem of 553190.4 (emmamglass/Gardnerella_Pangenome), a genome-scale metabolic model of Gardnerella vaginalis 409-05. It holds 4 reactions and 6 genes.
The model file names no subsystems; reactions are grouped by the subsystem or pathway that their identifiers have in BiGG, VMH, KEGG or MetaCyc, so a group may be only a fragment of its pathway.
The model names genes by KEGG entries, such as blo:BL1356. These are probably homologs, not this organism's own genes.

- meso-2,6-Diaminopimelate + UDP-N-acetylmuramoyl-L-alanyl-D-glutamate + ATP -> UDP-N-acetylmuramoyl-L-alanyl-D-gamma-glutamyl-meso-2-6-diaminopimelate + ADP + Phosphate + H+ in the cytosol. Udp-N-Acetylmuramoyl-L-Alanyl-D-Glutamate:(L)-Meso-2,6-Diaminoheptanedioate Gamma-Ligase (Adp-Forming) (EC 6.3.2.13), encoded by blo:BL1356 or pfr:PFREUD_15550.
- Ala-Ala + UDP-N-acetylmuramoyl-L-alanyl-D-gamma-glutamyl-meso-2-6-diaminopimelate + ATP <-> UDP-N-acetylmuramoyl-L-alanyl-D-glutamyl-6-carboxy-L-lysyl-D-alanyl- D-alanine + ADP + Phosphate + H+ in the cytosol. UDP-N-acetylmuramoyl-L-alanyl-D-glutamyl-meso-2,6-diaminopimeloyl-D-alanyl-D-alanine synthetase (EC 6.3.2.10, 6.3.2.15), encoded by slac:SKTS_14590 or gva:HMPREF0424_1105.
- 2-Oxoglutarate + N-acetyl-LL-2,6-diaminopimelate <-> L-2-Acetamido-6-oxopimelate + L-Glutamate in the cytosol. Acetyl-L,L-diaminopimelate aminotransferase (EC 2.6.1.-), encoded by ppq:PPSQR21_035160.
- N-Succinyl-L-2,6-diaminopimelate + H2O <-> Succinate + LL-2,6-Diaminopimelate in the cytosol. N-Succinyl-LL-2,6-diaminoheptanedioate amidohydrolase (EC 3.5.1.18), encoded by smn:SMA_1759.